One subsystem of 2775506928_genes (wtscott31/megasphaera-mjr8396c-gem), a genome-scale metabolic model of Megasphaera sp. MJR8396C: 4 reactions and 3 genes.

1. UDPglucose 4-epimerase, EC 5.1.3.2
   UDP-glucose ⇌ UDP-galactose  (cytosol)
   Genes: 2776382057
   MetaNetX MNXR105057

2. UDP-D-galactopyranose furanomutase, EC 5.4.99.9
   UDP-galactose ⇌ UDP-D-galacto-1,4-furanose  (cytosol)
   Genes: 2776382878 or 2776383228
   KEGG R00505; MetaNetX MNXR105058

3. UDP-N-acetyl-D-glucosamine 4-epimerase, EC 5.1.3.2
   UDP-N-acetylglucosamine ⇌ UDP-N-acetyl-D-galactosamine  (cytosol)
   Genes: 2776382057
   KEGG R00418; MetaNetX MNXR105027

4. dTDPglucose 4-epimerase, EC 5.1.3.2
   dTDPglucose ⇌ dTDP-galactose  (cytosol)
   Genes: 2776382057
   KEGG R02984; MetaNetX MNXR107867

Genes: 2776382057, 2776382878, 2776383228

Subsystem: mycolyl-arabinogalactan-peptidoglycan complex biosynthesis